Fatty acid elongation in Parahaemophilus parainfluenzae
Subsystem of 729.347 (emmamglass/PATHGENN), a genome-scale metabolic model of Parahaemophilus parainfluenzae. It holds 7 reactions and 1 gene.
The model file names no subsystems; reactions are grouped by the subsystem or pathway that their identifiers have in BiGG, VMH, KEGG or MetaCyc, so a group may be only a fragment of its pathway.
Gene identifiers with a prefix, such as dex:HWD60_13890, appear to be sequence matches in KEGG and can belong to other species.

1. Enoyl-Coa Hydratase (C8:0) (rxn34729_c), EC 4.2.1.17, 4.2.1.74
   (S)-Hydroxyoctanoyl-CoA <-> (2E)-Octenoyl-CoA + H2O  (cytosol)
   Genes: dex:HWD60_13890

2. Enoyl-Coa Hydratase (C6:0) (rxn34728_c), EC 4.2.1.-, 4.2.1.17, 4.2.1.74
   (S)-Hydroxyhexanoyl-CoA <-> (2E)-Hexenoyl-CoA + H2O  (cytosol)
   Genes: dex:HWD60_13890

3. Enoyl-Coa Hydratase (C14:0) (rxn34732_c), EC 4.2.1.17, 4.2.1.74
   (S)-3-Hydroxytetradecanoyl-CoA <-> (2E)-Tetradecenoyl-CoA + H2O  (cytosol)
   Genes: dex:HWD60_13890

4. Enoyl-Coa Hydratase (C12:0) (rxn34731_c), EC 4.2.1.17, 4.2.1.74
   (S)-3-Hydroxydodecanoyl-CoA <-> (2E)-Dodecenoyl-CoA + H2O  (cytosol)
   Genes: dex:HWD60_13890

5. Enoyl-Coa Hydratase (C10:0) (rxn34730_c), EC 4.2.1.17, 4.2.1.74
   (S)-Hydroxydecanoyl-CoA <-> (2E)-Decenoyl-CoA + H2O  (cytosol)
   Genes: dex:HWD60_13890

6. (3S)-3-Hydroxyacyl-CoA hydro-lyase (rxn06216_c), EC 4.2.1.-, 4.2.1.134, 4.2.1.17
   (S)-3-Hydroxyacyl-CoA <-> trans-2-Enoyl-CoA + H2O  (cytosol)
   Genes: dex:HWD60_13890

7. Enoyl-Coa Hydratase (C16:0) (rxn34733_c), EC 4.2.1.17, 4.2.1.74
   (S)-3-Hydroxyhexadecanoyl-CoA <-> (2E)-Hexadecenoyl-CoA + H2O  (cytosol)
   Genes: dex:HWD60_13890